Cardiolipin Biosynthesis CL(14:0/15:0/18:1(9Z)/25:1(9Z)) (PW008774)

Organism: Saccharomyces cerevisiae S288C
Source: YMDB

Proteins:
Probable 1-acyl-sn-glycerol-3-phosphate acyltransferase (SLC1, YDL052C, P33333); Glycerol-3-phosphate O-acyltransferase 1 (GPT1, YBL011W, P32784); Glycerol-3-phosphate O-acyltransferase 2 (GPT2, YKR067W, P36148); Lysophospholipid acyltransferase (ALE1, YOR175C, Q08548); CDP-diacylglycerol--glycerol-3-phosphate 3-phosphatidyltransferase (PGS1, YCL004W, P25578); Phosphatidate cytidylyltransferase (CDS1, YBR029C, P38221); Cardiolipin synthase (CRD1, YDL142C, Q07560); Lipase 5 (TGL5, YOR081C, Q12043); Lipase 4 (TGL4, YKR089C, P36165); Phosphatidylglycerophosphatase GEP4, mitochondrial (GEP4, YHR100C, P38812); Taz1p (N1NWI7); Cld1p (N1P9W4); Mitochondrial distribution and morphology protein 35 (MDM35, YKL053C-A, O60200); Mitochondrial distribution and morphology protein 10 (MDM10, YAL010C, P18409); Maintenance of mitochondrial morphology protein 1 (MMM1, YLL006W, P41800); Mitochondrial distribution and morphology protein 34 (MDM34, YGL219C, P53083); Phosphatidate cytidylyltransferase, mitochondrial (TAM41, YGR046W, P53230); Protein UPS1, mitochondrial (UPS1, YLR193C, Q05776); Lysophosphatidic acid:oleoyl-CoA acyltransferase 1 (LOA1, YPR139C, Q06508); Mitochondrial distribution and morphology protein 12 (MDM12, YOL009C, Q92328)

Metabolites:
Coenzyme A; Glycerol 3-phosphate; Pyrophosphate; LPA(16:0/0:0); Cytidine triphosphate; Palmityl-CoA; Dihydroxyacetone phosphate; Cytidine monophosphate; NADPH; NADP; hexadec-2-enoyl-CoA; palmitoyl-CoA; hydron; water; phosphate; PA(16:0/16:1(9Z)); CL(14:0/15:0/18:1(9Z)/25:1(9Z)); 1-MLCL(0:0/16:0/16:0/16:0); 2-MLCL(16:0/16:0/16:0/0:0); CDP-DG(14:0/15:0); CDP-DG(18:1(9Z)/25:1(9Z)); PA(14:0/15:0); PGP(14:0/15:0); PG(14:0/15:0); Glycerone phosphate

Reactions of these enzymes among the pathway's metabolites:
1. PA(14:0/15:0) + Hydrogen Ion + Cytidine triphosphate => Pyrophosphate + CDP-DG(14:0/15:0); enzyme: Phosphatidate cytidylyltransferase (CDS1), Phosphatidate cytidylyltransferase, mitochondrial (TAM41)
2. CDP-DG(14:0/15:0) + Glycerol 3-phosphate => PGP(14:0/15:0) + Hydrogen Ion + Cytidine monophosphate; enzyme: CDP-diacylglycerol--glycerol-3-phosphate 3-phosphatidyltransferase (PGS1)
3. PGP(14:0/15:0) + Water => Phosphate + PG(14:0/15:0); enzyme: Phosphatidylglycerophosphatase GEP4, mitochondrial (GEP4)
4. PG(14:0/15:0) + CDP-DG(18:1(9Z)/25:1(9Z)) => Cytidine monophosphate + Hydrogen Ion + CL(14:0/15:0/18:1(9Z)/25:1(9Z)); enzyme: Cardiolipin synthase (CRD1)
5. CL(14:0/15:0/18:1(9Z)/25:1(9Z)) => 1-MLCL(0:0/16:0/16:0/16:0); enzyme: Cld1p (N1P9W4)
6. 2-MLCL(16:0/16:0/16:0/0:0) => CL(14:0/15:0/18:1(9Z)/25:1(9Z)); enzyme: Taz1p (N1NWI7)